AGORA2 Clostridiales bacterium mt11: Exchange/demand reaction
Organism: Clostridiales bacterium mt11
123 reactions and 113 genes.

- ATP + Water => ADP + proton + hydrogenphosphate in the cytosol. Demand for ATP, Cytosolic, no gene assigned. MetaNetX MNXR892.
- => DNA replication in the cytosol. DNA replication, encoded by ((BN2005_RS02815 or BN2005_RS03475) and BN2005_RS06950 and BN2005_RS06945 and BN2005_RS00085 and BN2005_RS07675 and (BN2005_RS12230 or BN2005_RS02485) and BN2005_RS00110 and BN2005_RS05080 and BN2005_RS14430 and BN2005_RS00090 and BN2005_RS10660 and BN2005_RS07820 and BN2005_RS02135 and BN2005_RS07595 and BN2005_RS00115) or BN2005_RS05265 or BN2005_RS07340.
- => Protein biosynthesis in the cytosol. Protein biosynthesis, encoded by (BN2005_RS11675 and (BN2005_RS11605 or BN2005_RS14160) and BN2005_RS16145 and BN2005_RS03560 and BN2005_RS11720 and BN2005_RS11760 and BN2005_RS11965 and BN2005_RS11705 and BN2005_RS11730 and BN2005_RS05940 and BN2005_RS11680 and BN2005_RS14595 and BN2005_RS02265 and BN2005_RS11595 and BN2005_RS11565 and BN2005_RS11670 and BN2005_RS05160 and BN2005_RS14600 and BN2005_RS04595 and BN2005_RS07385 and BN2005_RS11615 and BN2005_RS04605 and BN2005_RS11645 and BN2005_RS05245 and BN2005_RS02035 and BN2005_RS05240 and BN2005_RS07655 and BN2005_RS11710 and BN2005_RS11790 and BN2005_RS11735 and BN2005_RS11610 and BN2005_RS08060 and BN2005_RS11795 and BN2005_RS12120 and BN2005_RS12115 and BN2005_RS11660 and BN2005_RS02480 and BN2005_RS11765 and BN2005_RS07635 and (BN2005_RS11860 or BN2005_RS17205) and BN2005_RS00120 and BN2005_RS11570 and BN2005_RS02490 and BN2005_RS11650 and BN2005_RS12095 and BN2005_RS11690 and BN2005_RS11815 and BN2005_RS07810 and BN2005_RS02510 and BN2005_RS12140 and BN2005_RS11665 and BN2005_RS11725 and BN2005_RS05945 and BN2005_RS12150 and BN2005_RS07700 and BN2005_RS12070 and BN2005_RS11715 and (BN2005_RS02565 or BN2005_RS10410) and BN2005_RS11740 and BN2005_RS11620 and BN2005_RS11855 and (BN2005_RS12305 or BN2005_RS07935) and BN2005_RS14590 and BN2005_RS07760 and BN2005_RS12270 and BN2005_RS05085 and BN2005_RS12090 and BN2005_RS11745 and BN2005_RS11685 and BN2005_RS11700 and BN2005_RS11695 and BN2005_RS06030 and BN2005_RS07295 and BN2005_RS11655) or BN2005_RS11785 or BN2005_RS03430 or BN2005_RS11770 or BN2005_RS02180 or BN2005_RS11800.
- => RNA transcription in the cytosol. RNA transcription, encoded by (BN2005_RS05270 or BN2005_RS00510 or BN2005_RS11120) and BN2005_RS00245 and BN2005_RS07330 and (BN2005_RS11775 or BN2005_RS11780) and (BN2005_RS11775 or BN2005_RS11780) and BN2005_RS07685 and BN2005_RS00240 and BN2005_RS00125 and BN2005_RS11600.
Boundary reactions, cytosol, leaves the system: Hydroquinone; L-homocysteine; teichuronic acid (GlcA + GalNac, 45 repeating unit).
Boundary reactions, extracellular space, both ways: 1,2-Diacyl-sn-glycerol (dioctadecanoyl, n-C18:0); 2-Demethylmenaquinone 8; L-cysteate(1-); Acetaldehyde; N-acetyl-D-glucosamine; Adenosylcobalamin; D-Alanyl-D-alanine; L-alanyl-L-aspartate; L-alanyl-L-glutamine; L-alanyl-L-glutamate; L-alanylglycine; L-alanyl-L-histidine; L-alanyl-L-leucine; L-alanyl-L-threonine; S-Adenosyl-L-methionine; Arbutin; L-arginine; Arsenobetaine; L-aspartate; Biotin; butanesulfonate; calcium(2+); Cob(I)alamin; Cadmium; cellobiose; L-cysteinylglycine; Chloride; Carbon dioxide; Co2+; chromate; Cu2+; 2-deoxy-D-ribose; Ethanolamine; ethanesulfonate; Ethanol; Fe2+; Fe3+; Folate; Formate; D-Fructose; galactitol; D-Glucosamine; D-glucose; L-glutamine; Glycine; Glycyl-L-asparagine; Glycyl-L-aspartate; glycine betaine; Gly-Cys; Glycyl-L-glutamine; Glycyl-L-glutamate; Glycylleucine; Glycyl-L-methionine; Glycylphenylalanine; Glycylproline; Glycyl-L-tyrosine; proton; Water; hexanesulfonate; Hg2+; L-histidine; L-isoleucine; Isethionic acid; potassium; L-leucine; Maltose; Maltohexaose; maltotriose; D-Mannose; D-Methionine; L-methionine; L-methionyl-L-alanine; L-methionine-R-sulfoxide; L-Methionine Sulfoxide; magnesium; Mn2+; D-Mannitol; 3-(n-Morpholino)Propanesulfonic Acid; Menaquinone 8; methanesulfonate; Sodium; Nicotinate; Ammonium; nickel; O2; Ornithine; Lead; L-phenylalanine; Protoheme; hydrogenphosphate; (R)-Pantothenate; L-proline; Putrescine; Pyridoxal; Ubiquinone-8; D-ribose; Riboflavin; Salicin; D-glucitol; L-serine; sulfate; Spermidine; Sucrose; sulfoacetate; Taurine; Thiamin; L-threonine; Thymidine; Trehalose; L-tryptophan; uracil; L-valine; Xanthine; Zinc.
Boundary reactions, cytosol, both ways: Produced biomass; Peptidoglycan polymer (n-1 subunits).

Genes: BN2005_RS02815, BN2005_RS03475, BN2005_RS06950, BN2005_RS06945, BN2005_RS00085, BN2005_RS07675, BN2005_RS12230, BN2005_RS02485, BN2005_RS00110, BN2005_RS05080, BN2005_RS14430, BN2005_RS00090, BN2005_RS10660, BN2005_RS07820, BN2005_RS02135, BN2005_RS07595, BN2005_RS00115, BN2005_RS05265, BN2005_RS07340, BN2005_RS11675, BN2005_RS11605, BN2005_RS14160, BN2005_RS16145, BN2005_RS03560, BN2005_RS11720, BN2005_RS11760, BN2005_RS11965, BN2005_RS11705, BN2005_RS11730, BN2005_RS05940, BN2005_RS11680, BN2005_RS14595, BN2005_RS02265, BN2005_RS11595, BN2005_RS11565, BN2005_RS11670, BN2005_RS05160, BN2005_RS14600, BN2005_RS04595, BN2005_RS07385, BN2005_RS11615, BN2005_RS04605, BN2005_RS11645, BN2005_RS05245, BN2005_RS02035, BN2005_RS05240, BN2005_RS07655, BN2005_RS11710, BN2005_RS11790, BN2005_RS11735, BN2005_RS11610, BN2005_RS08060, BN2005_RS11795, BN2005_RS12120, BN2005_RS12115, BN2005_RS11660, BN2005_RS02480, BN2005_RS11765, BN2005_RS07635, BN2005_RS11860, BN2005_RS17205, BN2005_RS00120, BN2005_RS11570, BN2005_RS02490, BN2005_RS11650, BN2005_RS12095, BN2005_RS11690, BN2005_RS11815, BN2005_RS07810, BN2005_RS02510, BN2005_RS12140, BN2005_RS11665, BN2005_RS11725, BN2005_RS05945, BN2005_RS12150, BN2005_RS07700, BN2005_RS12070, BN2005_RS11715, BN2005_RS02565, BN2005_RS10410, BN2005_RS11740, BN2005_RS11620, BN2005_RS11855, BN2005_RS12305, BN2005_RS07935, BN2005_RS14590, BN2005_RS07760, BN2005_RS12270, BN2005_RS05085, BN2005_RS12090, BN2005_RS11745, BN2005_RS11685, BN2005_RS11700, BN2005_RS11695, BN2005_RS06030, BN2005_RS07295, BN2005_RS11655, BN2005_RS11785, BN2005_RS03430, BN2005_RS11770, BN2005_RS02180, BN2005_RS11800, BN2005_RS05270, BN2005_RS00510, BN2005_RS11120, BN2005_RS00245, BN2005_RS07330, BN2005_RS11775, BN2005_RS11780, BN2005_RS07685, BN2005_RS00240, BN2005_RS00125, BN2005_RS11600